AGORA2 Helicobacter pylori Hp P 3: Glutathione metabolism
Organism: Helicobacter pylori Hp P 3
8 reactions and 6 genes.
Reactions are grouped by the subsystem they have in other AGORA2 strains.

reaction | equation | compartment | EC | gene rule | PMID
(5-Glutamyl)-peptide:amino-acid 5-glutamyltransferase | L-3-Cyanoalanine + L-glutamate + proton ⇌ gamma-Glutamyl-beta-cyanoalanine + Water | cytoplasm | 2.3.2.2 | AYS23_RS05910 | -
(5-Glutamyl)-peptide:amino-acid 5-glutamyltransferase | L-3-Cyanoalanine + L-glutamate + 2 proton → gamma-Glutamyl-3-aminopropiononitrile + Carbon dioxide + Water | cytoplasm | 2.3.2.2 | AYS23_RS05910 | -
Alanyl Aminopeptidase (Cys-Gly) | L-cysteinylglycine + Water → L-cysteine + Glycine | cytoplasm | 3.4.11.1, 3.4.11.2, 3.4.11.23, 3.4.13.-, 3.4.13.18 | AYS23_RS06865 or AYS23_RS03595 | -
Gamma-Glutamylcysteine Synthetase | ATP + L-cysteine + L-glutamate → ADP + gamma-L-Glutamyl-L-cysteine + proton + hydrogenphosphate | cytoplasm | 6.3.2.2 | - | -
Glutathione Synthetase | ATP + gamma-L-Glutamyl-L-cysteine + Glycine → ADP + Reduced glutathione + proton + hydrogenphosphate | cytoplasm | 6.3.2.3 | - | -
Glutathione:poly(4-glutamyl-cysteinyl)glycine 4-glutamylcysteinyltransferase | (gamma-Glutamylcysteine)n-glycine + Reduced glutathione ⇌ [Glu(-Cys)]n+1-Gly + Glycine | cytoplasm | - | WP_001254491.1 | -
Gamma-glutamyltransferase | L-cysteinylglycine + L-glutamate → Reduced glutathione + Water | cytoplasm | 2.3.2.2 | AYS23_RS05910 | -
trypanothione:hydroperoxide oxidoreductase | N1,N8-Bis(glutathionyl)spermidine + Hydroperoxide ⇌ Water + ROH + Trypanothione disulfide | cytoplasm | - | WP_000412959.1 or WP_000961643.1 | -